One subsystem of Pseudomonas_aeruginosa_X9820_SEED_model (liaochen1988/Source_code_for_Pseudomonas_Metabolomics_Paper), a genome-scale metabolic model of Pseudomonas aeruginosa: 11 reactions and 11 genes.
The model file names no subsystems; reactions are grouped by the subsystem or pathway that their identifiers have in BiGG, VMH, KEGG or MetaCyc, so a group may be only a fragment of its pathway.

1. CDPglucose 4,6-hydro-lyase, EC 4.2.1.45
   CDP-glucose -> H2O + CDP-4-dehydro-6-deoxy-D-glucose  (cytosol_0)
   Genes: fig|287.6627.peg.5518

2. N-Acetyl-D-glucosamine-6-phosphate amidohydrolase, EC 3.5.1.25
   H2O + N-Acetyl-D-glucosamine 6-phosphate <-> Acetate + D-Glucosamine phosphate  (cytosol_0)
   Genes: fig|287.6627.peg.1226

3. D glucosamine 6 phosphate aminohydrolase ketol isomerizing, EC 3.5.99.6
   H2O + D-Glucosamine phosphate -> NH3 + D-fructose-6-phosphate  (cytosol_0)
   Genes: fig|287.6627.peg.1225

4. D-Glucosamine 1-phosphate 1,6-phosphomutase, EC 5.4.2.10
   D-Glucosamine1-phosphate <-> D-Glucosamine phosphate  (cytosol_0)
   Genes: fig|287.6627.peg.5155

5. UDP-N-acetyl-D-mannosamine:NAD+ 1-oxidoreductase, EC 1.1.1.-, 1.1.1.336
   H2O + 2 NAD + UDP-N-acetyl-D-mannosamine <-> 2 NADH + 3 H+ + UDP-N-acetyl-D-mannosaminouronate  (cytosol_0)
   Genes: fig|287.6627.peg.1840

6. N-Acetyl-D-glucosamine 6-phosphate 2-epimerase, EC 5.1.3.9
   N-Acetyl-D-glucosamine 6-phosphate <-> N-Acetylmannosamine 6-phosphate  (cytosol_0)
   Genes: fig|287.6627.peg.4105

7. UDP-N-acetylmuramate:NADP+ oxidoreductase, EC 1.1.1.158, 1.3.1.98
   NADP + UDP-MurNAc <-> NADPH + H+ + UDP-N-acetylglucosamine enolpyruvate  (cytosol_0)
   Genes: fig|287.6627.peg.2024

8. Phosphoenolpyruvate UDP N acetyl D glucosamine 1 carboxyvinyl transferase, EC 2.5.1.7
   UDP-N-acetylglucosamine + Phosphoenolpyruvate <-> Phosphate + UDP-N-acetylglucosamine enolpyruvate  (cytosol_0)
   Genes: fig|287.6627.peg.4821

9. Acetyl-CoA:D-glucosamine-1-phosphate N-acetyltransferase, EC 2.3.1.157
   Acetyl-CoA + D-Glucosamine1-phosphate -> CoA + H+ + N-Acetyl-D-glucosamine1-phosphate  (cytosol_0)
   Genes: fig|287.6627.peg.5993 and fig|287.6627.peg.5993

10. UTP:N-acetyl-alpha-D-glucosamine-1-phosphate uridylyltransferase, EC 2.7.7.23
   UTP + N-Acetyl-D-glucosamine1-phosphate <-> PPi + UDP-N-acetylglucosamine  (cytosol_0)
   Genes: fig|287.6627.peg.5993 and fig|287.6627.peg.5993

11. UDP-N-acetyl-D-glucosamine 4-epimerase, EC 5.1.3.2, 5.1.3.7
   UDP-N-acetylglucosamine <-> UDP-N-acetyl-D-galactosamine  (cytosol_0)
   Genes: fig|287.6627.peg.903 or fig|287.6627.peg.3892

Subsystem: Amino sugar and nucleotide sugar metabolism